Phosphatidylethanolamine Biosynthesis PE(24:1(15Z)/18:3(9Z,12Z,15Z)) (SMP0015877, PW016749)

Organism: Homo sapiens
Category: Metabolite Pathway / Metabolic

Summary:
Phosphatidylethanolamines (PE) are a class of phospholipids that incorporate a phosphoric acid headgroup into a diacylglycerol backbone. They are the second most abundant phospholipid in eukaryotic cell membranes, and contrary to phosphatidylcholine, it is concentrated with phosphatidylserine in the cell membrane's inner leaflet. In Homo sapiens, there exist two phosphatidylethanolamine biosynthesis pathways. In the visualization, all enzymes that are dark green in colour are membrane-localized. The first pathway synthesizes phosphatidylethanolamine from ethanolamine via the Kennedy pathway. First, the cytosol-localized enzyme choline/ethanolamine kinase catalyzes the conversion of choline into phosphocholine. Second, choline-phosphate cytidylyltransferase, localized to the endoplasmic reticulum membrane, catalyzes the conversion of phosphocholine to CDP-choline. Last, choline/ethanolaminephosphotransferase catalyzes phosphatidylcholine biosynthesis from CDP-choline. It requires either magnesium or manganese ions as cofactors. Phosphatidylethanolamine is also synthesized from phosphatidylserine at the mitochondrial inner membrane by phosphatidylserine decarboxylase. Phosphatidylserine, itself, is synthesized using a base-exchange reaction with phosphatidylcholine. This reaction is catalyzed by phosphatidylserine synthase which is located in the endoplasmic reticulum membrane.

Steps:
1. L-Serine + PC(24:1(15Z)/18:3(9Z,12Z,15Z)) => PS(24:1(15Z)/18:3(9Z,12Z,15Z)) + Choline; enzyme: Phosphatidylserine synthase 1 (PTDSS1); EC 2.7.8.-
2. PS(24:1(15Z)/18:3(9Z,12Z,15Z)) => Carbon dioxide + PE(24:1(15Z)/18:3(9Z,12Z,15Z)); enzyme: Phosphatidylserine decarboxylase proenzyme (PISD)
3. Ethanolamine + Adenosine triphosphate => Adenosine diphosphate + Hydrogen Ion + O-Phosphoethanolamine; enzyme: Choline kinase alpha (CHKA); EC 2.7.1.82
4. Cytidine triphosphate + O-Phosphoethanolamine => CDP-Ethanolamine + Pyrophosphate; enzyme: Ethanolamine-phosphate cytidylyltransferase (PCYT2); EC 2.7.7.14
5. CDP-Ethanolamine + DG(24:1(15Z)/18:3(9Z,12Z,15Z)/0:0) => Cytidine monophosphate + PE(24:1(15Z)/18:3(9Z,12Z,15Z)); enzyme: Choline/ethanolaminephosphotransferase 1 (CEPT1)

Linked pathways:
Phosphatidylcholine Biosynthesis via PC(24:1(15Z)/18:3(9Z,12Z,15Z))

Proteins:
Phosphatidylserine synthase 1 (PTDSS1, P48651); Phosphatidylserine decarboxylase proenzyme (PISD, Q9UG56); Ethanolamine-phosphate cytidylyltransferase (PCYT2, Q99447); Choline/ethanolaminephosphotransferase 1 (CEPT1, Q9Y6K0); Choline kinase alpha (CHKA, P35790)

Metabolites:
Adenosine diphosphate; Adenosine triphosphate; CDP-Ethanolamine; Carbon dioxide; Choline; Cytidine monophosphate; Cytidine triphosphate; DG(24:1(15Z)/18:3(9Z,12Z,15Z)/0:0); Ethanolamine; Hydrogen Ion; L-Serine; O-Phosphoethanolamine; PC(24:1(15Z)/18:3(9Z,12Z,15Z)); PE(24:1(15Z)/18:3(9Z,12Z,15Z)); PS(24:1(15Z)/18:3(9Z,12Z,15Z)); Pyrophosphate

References:
PMID 22791820, PMID 10893425, PMID 19915674, PMID 1618328, PMID 16554811, PMID 15489334, PMID 9083101, PMID 14702039